One subsystem of SRR9206142.asm1 (Gibbons-Lab/2021_microbiome_course_data), a genome-scale metabolic model of an organism or community that the file does not name: 7 reactions and 10 genes.
The model file names no subsystems; reactions are grouped by the subsystem or pathway that their identifiers have in BiGG, VMH, KEGG or MetaCyc, so a group may be only a fragment of its pathway.

1. CHOLD3
   Choline + NADP+ -> Betaine aldehyde + H+ + NADPH  (cytosol)
   Genes: k141_2407_124

2. Betaine-aldehyde dehydrogenase, EC 1.2.1.8
   Betaine aldehyde + H2O + NAD+ -> Glycine betaine + 2 H+ + NADH  (cytosol)
   Genes: k141_1635_13

3. Glycine-cleavage complex, EC 1.4.4.2
   Glycine + H+ + Lipoylprotein S2X -> S Aminomethyldihydrolipoylprotein CH6NS2X + CO2  (cytosol)
   Genes: k141_938_99 or (k141_2000_41 and k141_938_99) or (k141_1477_3 and k141_2347_75 and k141_938_99)

4. 2-Oxobutanoate dehydrogenase, cytosolic
   2-Oxobutanoate + CoA + NAD+ -> CO2 + NADH + Propanoyl-CoA  (cytosol)
   Genes: (k141_1839_27 and k141_2040_86) or (k141_1839_27 and k141_2347_75)

5. SERDA
   L-Serine -> 2-aminoprop-2-enoate + H2O + H+  (cytosol)
   Genes: k141_889_19

6. APDH
   2-aminoprop-2-enoate + H2O + H+ -> Ammonium + Pyruvate  (cytosol)

7. Serine racemase, EC 5.1.1.10, 5.1.1.18
   L-Serine <-> D-Serine  (cytosol)
   Genes: k141_1459_22

Subsystem: Glycine, serine and threonine metabolism